One subsystem of Path2Models BMID000000141769, a genome-scale metabolic model of Acetobacter pasteurianus IFO 3283-32: 1 reaction and 1 gene.
The model assigns no subsystems; reactions are grouped by the KEGG pathway of their KEGG reaction, so a group may be only a fragment of its pathway. Arrows are two-way because the pipeline did not curate directions.

- H2O + crotonoyl-CoA(4-) <=> (S)-3-hydroxybutanoyl-CoA(4-) in the intracellular. (S)-3-Hydroxybutanoyl-CoA hydro-lyase (EC 4.2.1.-, 4.2.1.116, 4.2.1.17, 4.2.1.55), encoded by APA32_22590.

Subsystem: Benzoate degradation